One subsystem of Lactobacillus rhamnosus strain AMC143 (Tjmoutinho/Lactobacillus), a genome-scale metabolic model of Lacticaseibacillus rhamnosus: 4 reactions and 2 genes.
The model file names no subsystems; reactions are grouped by the subsystem or pathway that their identifiers have in BiGG, VMH, KEGG or MetaCyc, so a group may be only a fragment of its pathway.

1. 5,6,7,8-tetrahydrobiopterin:NAD+ oxidoreductase, EC 1.5.1.34, 1.6.99.7
   NADH + H+ + Dihydrobiopterin ⇌ NAD + Tetrahydrobiopterin  (cytosol)
   Genes: 47715_._245_._peg_._1218

2. 5,6,7,8-tetrahydrobiopterin:NADP+ oxidoreductase, EC 1.5.1.34
   NADPH + H+ + Dihydrobiopterin ⇌ NADP + Tetrahydrobiopterin  (cytosol)
   Genes: 47715_._245_._peg_._1218

3. 7,8-dihydropteroate:L-glutamate ligase (ADP-forming), EC 6.3.2.12, 6.3.2.17
   ATP + L-Glutamate + Dihydropteroate → ADP + Phosphate + H+ + Dihydrofolate  (cytosol)
   Genes: 47715_._245_._peg_._1878 and 47715_._245_._peg_._1878

4. Tetrahydrofolate:L-glutamate gamma-ligase (ADP-forming), EC 6.3.2.17
   ATP + L-Glutamate + Tetrahydrofolate → ADP + Phosphate + H+ + THF-L-glutamate  (cytosol)
   Genes: 47715_._245_._peg_._1878 and 47715_._245_._peg_._1878

Subsystem: Folate biosynthesis